One subsystem of iSSON_1240 (pascalaldo/bigg_models_data), a genome-scale metabolic model of an organism or community that the file does not name: 22 reactions and 23 genes.
The model file names no subsystems; reactions are grouped by the subsystem or pathway that their identifiers have in BiGG, VMH, KEGG or MetaCyc, so a group may be only a fragment of its pathway.

1. Alanyl-tRNA synthetase, EC 6.1.1.7
   L-Alanine + ATP + tRNA(Ala) -> L-Alanyl-tRNA(Ala) + AMP + Diphosphate  (cytosol)
   Genes: SSON_2841

2. Arginyl-tRNA synthetase, EC 6.1.1.19
   L-Arginine + ATP + tRNA(Arg) -> AMP + L-Arginyl-tRNA(Arg) + Diphosphate  (cytosol)
   Genes: SSON_1242

3. Asparaginyl-tRNA synthetase, EC 6.1.1.22
   L-Asparagine + ATP + tRNA(Asn) -> AMP + L-Asparaginyl-tRNA(Asn) + Diphosphate  (cytosol)
   Genes: SSON_0933

4. Aspartyl-tRNA synthetase, EC 6.1.1.12, 6.1.1.23
   L-Aspartate + ATP + tRNA(Asp) -> AMP + L-Aspartyl-tRNA(Asp) + Diphosphate  (cytosol)
   Genes: SSON_1275

5. Cysteinyl-tRNA synthetase, EC 6.1.1.15, 6.1.1.16
   ATP + L-Cysteine + tRNA(Cys) -> AMP + L-Cysteinyl-tRNA(Cys) + Diphosphate  (cytosol)
   Genes: SSON_0492

6. Glutaminyl-tRNA synthetase, EC 6.1.1.18
   ATP + L-Glutamine + tRNA(Gln) -> AMP + L-Glutaminyl-tRNA(Gln) + Diphosphate  (cytosol)
   Genes: SSON_0634

7. Glycyl-tRNA synthetase, EC 6.1.1.14
   ATP + Glycine + tRNA(Gly) -> AMP + Glycyl-tRNA(Gly) + Diphosphate  (cytosol)
   Genes: SSON_3830 and SSON_3829

8. Histidyl-tRNA synthetase, EC 6.1.1.21
   ATP + L-Histidine + tRNA(His) -> AMP + L-Histidyl-tRNA(His) + Diphosphate  (cytosol)
   Genes: SSON_2596

9. Isoleucyl-tRNA synthetase, EC 6.1.1.5
   ATP + L-Isoleucine + tRNA(Ile) -> AMP + L-Isoleucyl-tRNA(Ile) + Diphosphate  (cytosol)
   Genes: SSON_0031

10. Leucyl-tRNA synthetase, EC 6.1.1.4
   ATP + L-Leucine + tRNA(Leu) -> AMP + L-Leucyl-tRNA(Leu) + Diphosphate  (cytosol)
   Genes: SSON_0596

11. Lysyl-tRNA synthetase, EC 6.1.1.6
   ATP + L-Lysine + tRNA(Lys) -> AMP + L-Lysine-tRNA (Lys) + Diphosphate  (cytosol)
   Genes: SSON_3043

12. Methionyl-tRNA synthetase, EC 6.1.1.10
   ATP + L-Methionine + tRNA(Met) -> AMP + L-Methionyl-tRNA (Met) + Diphosphate  (cytosol)
   Genes: SSON_2163

13. Methionyl-tRNA formyltransferase, EC 2.1.2.9
   10-Formyltetrahydrofolate + L-Methionyl-tRNA (Met) -> N-Formylmethionyl-tRNA + H+ + 5,6,7,8-Tetrahydrofolate  (cytosol)
   Genes: SSON_3428

14. Phenylalanyl-tRNA synthetase, EC 6.1.1.20
   ATP + L-Phenylalanine + tRNA(Phe) -> AMP + L-Phenylalanyl-tRNA(Phe) + Diphosphate  (cytosol)
   Genes: SSON_1445 and SSON_1444

15. Prolyl-tRNA synthetase, EC 6.1.1.15
   ATP + L-Proline + tRNA(Pro) -> AMP + Diphosphate + L-Prolyl-tRNA(Pro)  (cytosol)
   Genes: SSON_0208

16. Seryl-tRNA synthetase, EC 6.1.1.11
   ATP + L-Serine + tRNA(Ser) -> AMP + Diphosphate + L-Seryl-tRNA(Ser)  (cytosol)
   Genes: SSON_0894

17. Seryl-tRNA synthetase (selenocystein), EC 6.1.1.11
   ATP + L-Serine + tRNA(SeCys) -> AMP + Diphosphate + L-Seryl-tRNA(Sec)  (cytosol)
   Genes: SSON_0894

18. selenocysteine synthase, EC 2.9.1.1
   Selenophosphate + L-Seryl-tRNA(Sec) -> H+ + Phosphate + L-Selenocysteinyl-tRNA(Sec)  (cytosol)
   Genes: SSON_3817

19. Threonyl-tRNA synthetase, EC 6.1.1.3
   ATP + L-Threonine + tRNA(Thr) -> AMP + Diphosphate + L-Threonyl-tRNA(Thr)  (cytosol)
   Genes: SSON_1439

20. Tryptophanyl-tRNA synthetase, EC 6.1.1.2
   ATP + tRNA(Trp) + L-Tryptophan -> AMP + Diphosphate + L-Tryptophanyl-tRNA(Trp)  (cytosol)
   Genes: SSON_3515

21. tyrosyl-tRNA synthetase, EC 6.1.1.1
   ATP + tRNA(Tyr) + L-Tyrosine -> AMP + Diphosphate + L-Tyrosyl-tRNA(Tyr)  (cytosol)
   Genes: SSON_1519

22. Valyl-tRNA synthetase, EC 6.1.1.9
   ATP + tRNA(Val) + L-Valine -> AMP + Diphosphate + L-Valyl-tRNA(Val)  (cytosol)
   Genes: SSON_4443

Genes: SSON_2841, SSON_1242, SSON_0933, SSON_1275, SSON_0492, SSON_3428, SSON_0634, SSON_3830, SSON_3829, SSON_2596, SSON_0031, SSON_0596, SSON_3043, SSON_2163, SSON_1445, SSON_1444, SSON_0208, SSON_3817, SSON_0894, SSON_1439, SSON_3515, SSON_1519, SSON_4443

Subsystem: tRNA charging